# Cardiolipin Biosynthesis CL(12:0/14:0/14:0/22:0) (PW191620)

Organism: Homo sapiens
Category: Metabolic

## Summary
Cardiolipin (CL) is an important component of the inner mitochondrial membrane where it constitutes about 20% of the total lipid composition. It is essential for the optimal function of numerous enzymes that are involved in mitochondrial energy metabolism (Wikipedia). Cardiolipin biosynthesis occurs mainly in the mitochondria, but there also exists an alternative synthesis route for CDP-diacylglycerol that takes place in the endoplasmic reticulum. This second route may supplement this pathway. All membrane-localized enzymes are coloured dark green in the image. First, dihydroxyacetone phosphate (or glycerone phosphate) from glycolysis is used by the cytosolic enzyme glycerol-3-phosphate dehydrogenase [NAD(+)] to synthesize sn-glycerol 3-phosphate. Second, the mitochondrial outer membrane enzyme glycerol-3-phosphate acyltransferase esterifies an acyl-group to the sn-1 position of sn-glycerol 3-phosphate to form 1-acyl-sn-glycerol 3-phosphate (lysophosphatidic acid or LPA). Third, the enzyme 1-acyl-sn-glycerol-3-phosphate acyltransferase converts LPA into phosphatidic acid (PA or 1,2-diacyl-sn-glycerol 3-phosphate) by esterifying an acyl-group to the sn-2 position of the glycerol backbone. PA is then transferred to the inner mitochondrial membrane to continue cardiolipin synthesis. Fourth, magnesium-dependent phosphatidate cytidylyltransferase catalyzes the conversion of PA into CDP-diacylglycerol. Fifth, CDP-diacylglycerol--glycerol-3-phosphate 3-phosphatidyltransferase synthesizes phosphatidylglycerophosphate (PGP). Sixth, phosphatidylglycerophosphatase and protein-tyrosine phosphatase dephosphorylates PGP to form phosphatidylglycerol (PG). Last, cardiolipin synthase catalyzes the synthesis of cardiolipin by transferring a phosphatidyl group from a second CDP-diacylglycerol to PG. It requires a divalent metal cation cofactor.

## Reactions among these elements
1. Dihydroxyacetone phosphate + NADH => Glycerol 3-phosphate + NAD; enzyme: Glycerol-3-phosphate dehydrogenase [NAD(+)], cytoplasmic (GPD1)
2. Lauroyl-CoA + Glycerol 3-phosphate => Coenzyme A + LysoPA(12:0/0:0); enzyme: Glycerol-3-phosphate acyltransferase (GPAM), glycerol-3-phosphate acyltransferase

## Proteins
Glycerol-3-phosphate dehydrogenase [NAD(+)], cytoplasmic (GPD1, P21695); 1-Acyl-sn-glycerol-3-phosphate acyltransferase epsilon (AGPAT5, Q9NUQ2); Phosphatidate cytidylyltransferase 2 (CDS2, O95674); CDP-diacylglycerol--glycerol-3-phosphate 3-phosphatidyltransferase, mitochondrial (PGS1, Q32NB8); Phosphatidylglycerophosphatase and protein-tyrosine phosphatase 1 (PTPMT1, Q8WUK0); Cardiolipin synthase (CRLS1, Q9UJA2); Glycerol-3-phosphate acyltransferase

## Genes in the diagram
GPAM

## Metabolites
CDP-DG(12:0/14:0); CDP-DG(14:0/22:0); CL(12:0/14:0/14:0/22:0); Coenzyme A; Cytidine monophosphate; Cytidine triphosphate; Dihydroxyacetone phosphate; Glycerol 3-phosphate; Hydrogen Ion; Lauroyl-CoA; LysoPA(12:0/0:0); NAD; NADH; PA(12:0/14:0); PG(16:0/16:0); PGP(12:0/14:0); Phosphate; Pyrophosphate; Tetradecanoyl-CoA ; Water

## References
PMID 16678169, PMID 21173190, PMID 22409430, PMID 16460752